output_pathwaytools_HS (PaulineGHG/aucomana): 2-methylcitrate cycle II
Organism: an organism or community that the file does not name
4 reactions and 4 genes.

1. aconitate hydratase 2 (4.2.1.99-RXN)
   (2R,3S)-2-methylisocitrate <-> cis-2-methylaconitate + H2O  (cytosol)
   Genes: EcHS_A0122

2. methylisocitrate lyase (METHYLISOCITRATE-LYASE-RXN)
   (2R,3S)-2-methylisocitrate <-> succinate + pyruvate  (cytosol)
   Genes: EcHS_A0397

3. propionate--CoA ligase (PROPIONATE--COA-LIGASE-RXN)
   CoA + propanoate + ATP -> propanoyl-CoA + diphosphate + AMP  (cytosol)
   Genes: EcHS_A0400

4. 2-methylcitrate synthase (2-METHYLCITRATE-SYNTHASE-RXN)
   propanoyl-CoA + H2O + oxaloacetate <-> (2S,3S)-2-methylcitrate + CoA + H+  (cytosol)
   Genes: EcHS_A0398